One subsystem of Gut microbiome atlas model msp_0464, a genome-scale metabolic model of [Eubacterium] ramulus 2 (metagenomic species pangenome msp_0464): 10 reactions.
The model file names no subsystems; reactions are grouped by the subsystem or pathway that their identifiers have in BiGG, VMH, KEGG or MetaCyc, so a group may be only a fragment of its pathway.

- ATP + Toxopyrimidine -> ADP + 4-Amino-5-phosphomethyl-2-methylpyrimidine in the cytosol. ATP:4-amino-5-hydroxymethyl-2-methylpyrimidine 5-phosphotransferase (EC 2.7.1.49), no gene assigned.
- ATP + 4-Amino-5-phosphomethyl-2-methylpyrimidine <-> ADP + 4-Amino-2-methyl-5-diphosphomethylpyrimidine in the cytosol. ATP:4-amino-2-methyl-5-phosphomethylpyrimidine phosphotransferase (EC 2.7.4.7), no gene assigned.
- H+ + 4-Methyl-5--2-phosphoethyl-thiazole + 4-Amino-2-methyl-5-diphosphomethylpyrimidine <-> PPi + Thiamine phosphate in the cytosol. 2-Methyl-4-amino-5-hydroxymethylpyrimidine-diphosphate:4-methyl-5- (EC 2.5.1.3), no gene assigned.
- H2O + Thiamine phosphate -> Phosphate + H+ + Thiamin in the cytosol. thiamin phosphatase, extracellular (EC 3.1.3.-, 3.1.3.2), no gene assigned.
- ATP + Thiamin -> AMP + TPP in the cytosol. ATP:thiamin pyrophosphotransferase (EC 2.7.6.2), no gene assigned.
- H2O + TPP -> Phosphate + H+ + Thiamine phosphate in the cytosol. Thiamin diphosphate phosphohydrolase (EC 3.6.1.15), no gene assigned.
- ATP + TPP <-> ADP + Thiamin triphosphate in the cytosol. ATP:thiamin pyrophosphotransferase (EC 2.7.4.15, 2.7.6.2), no gene assigned.
- ATP + 4-Methyl-5--2-hydroxyethyl-thiazole -> ADP + 4-Methyl-5--2-phosphoethyl-thiazole in the cytosol. ATP:4-methyl-5-(2-hydroxyethyl)-thiazole 2-phosphotransferase (EC 2.7.1.50), no gene assigned.
- Pyruvate + H+ + Glyceraldehyde3-phosphate -> CO2 + 1-deoxy-D-xylulose5-phosphate in the cytosol. 1-Deoxy-D-xylulose-5-phosphate pyruvate-lyase (carboxylating) (EC 2.2.1.7), no gene assigned.
- L-Cysteine + C15811 <-> L-Alanine + C15812 in the cytosol. L-cysteine:[ThiI] sulfurtransferase (EC 2.8.1.7), no gene assigned.

Subsystem: Thiamine metabolism